Cardiolipin Biosynthesis CL(i-12:0/a-13:0/i-22:0/i-14:0) (SMP0049739, PW050647)

Organism: Homo sapiens
Category: Disease

Description
Cardiolipin (CL) is an important component of the inner mitochondrial membrane where it constitutes about 20% of the total lipid composition. It is essential for the optimal function of numerous enzymes that are involved in mitochondrial energy metabolism. (Wikipedia) Cardiolipin biosynthesis occurs mainly in the mitochondria, but there also exists an alternative synthesis route for CDP-diacylglycerol that takes place in the endoplasmic reticulum. This second route may supplement this pathway. All membrane-localized enzymes are coloured dark green in the image. First, dihydroxyacetone phosphate (or glycerone phosphate) from glycolysis is used by the cytosolic enzyme glycerol-3-phosphate dehydrogenase [NAD(+)] to synthesize sn-glycerol 3-phosphate. Second, the mitochondrial outer membrane enzyme glycerol-3-phosphate acyltransferase esterifies an acyl-group to the sn-1 position of sn-glycerol 3-phosphate to form 1-acyl-sn-glycerol 3-phosphate (lysophosphatidic acid or LPA). Third, the enzyme 1-acyl-sn-glycerol-3-phosphate acyltransferase converts LPA into phosphatidic acid (PA or 1,2-diacyl-sn-glycerol 3-phosphate) by esterifying an acyl-group to the sn-2 position of the glycerol backbone. PA is then transferred to the inner mitochondrial membrane to continue cardiolipin synthesis. Fourth, magnesium-dependent phosphatidate cytidylyltransferase catalyzes the conversion of PA into CDP-diacylglycerol. Fifth, CDP-diacylglycerol--glycerol-3-phosphate 3-phosphatidyltransferase synthesizes phosphatidylglycerophosphate (PGP). Sixth, phosphatidylglycerophosphatase and protein-tyrosine phosphatase dephosphorylates PGP to form phosphatidylglycerol (PG). Last, cardiolipin synthase catalyzes the synthesis of cardiolipin by transferring a phosphatidyl group from a second CDP-diacylglycerol to PG. It requires a divalent metal cation cofactor. Newly synthesized cardiolipins undergo remodeling, a process carried out by the enzyme tafazzin. A mutated tafazzin gene disrupts this post-synthetic remodeling and causes Barth syndrome (BTHS), an X-linked human disease (PMID: 16973164). BTHS patients seem to lack acyl specificity and consequently, many potential cardiolipin species can exist (PMID: 16226238).

Steps
1. NADH + Dihydroxyacetone phosphate + Hydrogen Ion => NAD + Glycerol 3-phosphate; catalysed by Glycerol-3-phosphate dehydrogenase [NAD(+)], cytoplasmic (GPD1)
2. Isododecanoyl-CoA + Glycerol 3-phosphate => Coenzyme A + LPA(i-12:0/0:0); catalysed by Glycerol-3-phosphate acyltransferase 1, mitochondrial (GPAM)
3. LPA(i-12:0/0:0) + Anteisotridecanoyl-CoA => Coenzyme A + PA(i-12:0/a-13:0); catalysed by 1-acyl-sn-glycerol-3-phosphate acyltransferase epsilon (AGPAT5)
4. Cytidine triphosphate + PA(i-12:0/a-13:0) => CDP-DG(i-12:0/a-13:0) + Pyrophosphate; catalysed by Phosphatidate cytidylyltransferase 2 (CDS2); EC 2.7.7.41
5. CDP-DG(i-12:0/a-13:0) + Glycerol 3-phosphate => Cytidine monophosphate + PGP(i-12:0/a-13:0); catalysed by CDP-diacylglycerol--glycerol-3-phosphate 3-phosphatidyltransferase, mitochondrial (PGS1); EC 2.7.8.5
6. Water + PGP(i-12:0/a-13:0) => PG(i-12:0/a-13:0) + Phosphate; catalysed by Phosphatidylglycerophosphatase and protein-tyrosine phosphatase 1 (PTPMT1)
7. CDP-DG(i-22:0/i-14:0) + PG(i-12:0/a-13:0) => Cytidine monophosphate + CL(i-12:0/a-13:0/i-22:0/i-14:0); catalysed by Cardiolipin synthase (CRLS1)

Linked pathways
Glycolysis via Dihydroxyacetone phosphate

Proteins
Phosphatidate cytidylyltransferase 2 (CDS2, O95674); Cardiolipin synthase (CRLS1, Q9UJA2); CDP-diacylglycerol--glycerol-3-phosphate 3-phosphatidyltransferase, mitochondrial (PGS1, Q32NB8); Glycerol-3-phosphate acyltransferase 1, mitochondrial (GPAM, Q9HCL2); Glycerol-3-phosphate dehydrogenase [NAD(+)], cytoplasmic (GPD1, P21695); Phosphatidylglycerophosphatase and protein-tyrosine phosphatase 1 (PTPMT1, Q8WUK0); 1-acyl-sn-glycerol-3-phosphate acyltransferase epsilon (AGPAT5, Q9NUQ2)

Metabolites
Anteisotridecanoyl-CoA; CDP-DG(i-12:0/a-13:0); CDP-DG(i-22:0/i-14:0); CL(i-12:0/a-13:0/i-22:0/i-14:0); Coenzyme A; Cytidine monophosphate; Cytidine triphosphate; Dihydroxyacetone phosphate; Glycerol 3-phosphate; Hydrogen Ion; Isododecanoyl-CoA; LPA(i-12:0/0:0); NAD; NADH; PA(i-12:0/a-13:0); PG(i-12:0/a-13:0); PGP(i-12:0/a-13:0); Phosphate; Pyrophosphate; Water

References
PMID 16678169, PMID 21173190, PMID 22409430, PMID 18238778, PMID 16460752, PMID 24549054, PMID 7772607, PMID 14702039, PMID 17974005